2015_11_23_fitted_model (marichards/methanococcus), a genome-scale metabolic model of an organism or community that the file does not name: subsystems with one or two reactions

Protocatechuate branch of beta-ketoadipate pathway
- H+ + 4-Carboxymuconolactone -> 3-oxoadipate-enol-lactone + CO2 in the cytosol. 4-Carboxymuconolactone carboxy-lyase (EC 4.1.1.44), encoded by mmp0807 or mmp0486.

Glyoxylate Bypass
- H+ + Oxaloacetate + NADH -> L-Malate + NAD in the cytosol. (S)-malate:NAD+ oxidoreductase (EC 1.1.1.37), encoded by mmp0645.

Lysine Degradation
- L-Lysine <-> L-beta-Lysine in the cytosol. L-Lysine 2,3-aminomutase (EC 5.4.3.2), encoded by mmp0861.

Serine Biosynthesis
- NAD + 3-Phosphoglycerate <-> H+ + NADH + 3-Phosphonooxypyruvate in the cytosol. 3-Phospho-D-glycerate:NAD+ 2-oxidoreductase (EC 1.1.1.95), encoded by mmp1588 or mmp0870.

Polyamine Metabolism
- H+ + S-Adenosyl-L-methionine -> CO2 + S-Adenosylmethioninamine in the cytosol. S-Adenosyl-L-methionine carboxy-lyase (EC 4.1.1.50), encoded by mmp1583.
- Putrescine + S-Adenosylmethioninamine -> H+ + 5-Methylthioadenosine + Spermidine in the cytosol. S-Adenosylmethioninamine:putrescine 3-aminopropyltransferase (EC 2.5.1.16), encoded by mmp1584.

Selenocysteine Metabolism
- H2O + ATP + Selenide <-> 2 H+ + Phosphate + AMP + Selenophosphate in the cytosol. ATP:selenide, water phosphotransferase (EC 2.7.9.3), encoded by mmp0904.

Creatine and Creatinine Degradation
- H+ + H2O + Cytosine -> NH3 + Uracil in the cytosol. Cytosine aminohydrolase (EC 3.5.4.1), encoded by mmp0869.

Ribosome LSU (Bacteria)
- -> Protein biosynthesis in the cytosol. Protein biosynthesis, encoded by mmp1060 and mmp0326 and mmp0946 and mmp0575 and mmp0397 and mmp1592 and mmp1255 and mmp1011 and mmp1026 and mmp1474 and mmp0697 and mmp1510 and mmp0263 and mmp1614 and mmp0584 and mmp1496 and mmp0414 and mmp1616.

Threonine and Homoserine Biosynthesis
- H2O + O-Phospho-L-homoserine -> H+ + L-Threonine + Phosphate in the cytosol. O-Phospho-L-homoserine phospho-lyase (adding water) (EC 4.2.3.1, 4.2.99.2), encoded by mmp0135.
- H2O + 4-(Phosphonooxy)-threonine -> H+ + Phosphate + 4-Hydroxy-L-threonine in the cytosol. O-Phospho-4-hydroxy-L-threonine phospho-lyase (adding water) (EC 4.2.3.1), encoded by mmp0135.

Acetoin, Butanediol Metabolism
- H+ + ALCTT -> CO2 + ACTN in the cytosol. 2-Acetolactate carboxy-lyase (EC 4.1.1.5), encoded by mmp0613.

Formaldehyde Assimilation: Ribulose Monophosphate Pathway
- D-fructose-6-phosphate + L-Glutamine <-> L-Glutamate + D-Glucosamine phosphate in the cytosol. L-Glutamine:D-fructose-6-phosphate aminotransferase (hexose (EC 2.6.1.16), encoded by mmp1680.

DNA-Replication
- -> DNA replication in the cytosol. DNA replication, encoded by (mmp0402 or mmp1397) and mmp1516 and mmp0594 and mmp0956 and mmp1286 and mmp0970.

Alanine Biosynthesis
- L-Alanine <-> D-Alanine in the cytosol. L-Alanine racemase (EC 5.1.1.1), encoded by mmp1512.

Folate Biosynthesis; Pentose Phosphate Pathway
- Sedoheptulose7-phosphate + Glyceraldehyde3-phosphate <-> D-fructose-6-phosphate + D-Erythrose4-phosphate in the cytosol. Sedoheptulose-7-phosphate:D-glyceraldehyde-3-phosphate (EC 2.2.1.2), encoded by mmp1308.

N-Linked Glycosylation in Bacteria
- UDP-N-acetylglucosamine <-> UDP-N-acetyl-D-galactosamine in the cytosol. UDP-N-acetyl-D-glucosamine 4-epimerase (EC 5.1.3.7), encoded by mmp1090.
- UDP-glucose <-> UDP-galactose in the cytosol. UDPglucose 4-epimerase (EC 5.1.3.2), encoded by mmp1090.

Valine, Leucine, and Isoleucine Biosynthesis
- ALCTT <-> 2-Oxo-3-hydroxyisovalerate in the cytosol. 2-Acetolactate methylmutase (EC 5.4.99.3, 1.1.1.86), encoded by mmp0654.

Phenylalanine and Tyrosine Branches from Chorismate
- Oxaloacetate + Pretyrosine <-> L-Aspartate + Prephenate in the cytosol. L-Aspartate:2-oxoglutarate aminotransferase (EC 2.6.1.57, 2.6.1.78), encoded by mmp1072 or mmp1527.
- H+ + Prephenate -> CO2 + H2O + Phenylpyruvate in the cytosol. Prephenate hydro-lyase (decarboxylating) (EC 4.2.1.51, 4.2.1.91), encoded by mmp1528.

Pyridoxin(Vitamin B6) Biosynthesis
- L-Glutamine + Glyceraldehyde3-phosphate + D-Ribulose5-phosphate -> 2 H+ + 3 H2O + Phosphate + L-Glutamate + Pyridoxal phosphate in the cytosol. rxn05144, encoded by mmp0103 or mmp1656.

Branched Chain Amino Acid Degradation Regulons
- H+ + CoA + ATP + Acetoacetate -> PPi + AMP + Acetoacetyl-CoA in the cytosol. Acetoacetate:CoA ligase (AMP-forming) (EC 6.2.1.16), encoded by mmp0566.
- 2 Acetyl-CoA -> CoA + Acetoacetyl-CoA in the cytosol. Acetyl-CoA:acetyl-CoA C-acetyltransferase (EC 2.3.1.16, 2.3.1.9), encoded by mmp1212.

tRNA Modification (Bacteria); rRNA Modification (Bacteria)
- ribose-5-phosphate + Uracil -> H2O + Pseudouridine 5'-phosphate in the cytosol. Uracil hydro-lyase (adding D-ribose 5-phosphate) (EC 4.2.1.70), encoded by mmp0268.

Glycine Reductase, Sarcosine Reductase, and Betaine Reductase
- trdrd + H2O2 -> trdox + 2 H2O in the cytosol. hydrogen peroxide reductase (thioredoxin) (EC 1.11.1.-), encoded by mmp1635 or mmp0958.

Branched Chain Amino Acid Biosynthesis; Acetoin, Butanediol Metabolism
- 2-Hydroxyethyl-ThPP + 2-Oxobutyrate <-> 2-Aceto-2-hydroxybutanoate + TPP in the cytosol. (S)-2-Aceto-2-hydroxybutanoate pyruvate-lyase (carboxylating) (EC 2.2.1.6), encoded by mmp0651 and mmp0650.

tRNA Modification (Bacteria)
- -> RNA transcription in the cytosol. RNA transcription, encoded by mmp1526 and mmp0323.

Nitrogen Fixation
- 16 H2O + 16 ATP + 4 Reducedferredoxin + N2 -> 6 H+ + 16 Phosphate + 16 ADP + 2 NH3 + 4 Oxidizedferredoxin + H2 in the cytosol. reduced ferredoxin:dinitrogen oxidoreductase (ATP-hydrolysing) (EC 1.18.6.1), encoded by mmp0853 and mmp0856 and mmp0857 and mmp0858 and mmp0859 and mmp0860.

Methionine Degradation
- H+ + Pyruvate + TPP -> CO2 + 2-Hydroxyethyl-ThPP in the cytosol. pyruvate:thiamin diphosphate acetaldehydetransferase (EC 1.2.4.1, 2.2.1.6, 4.1.1.1), encoded by mmp0651 and mmp0650.

Pyruvate Alanine Serine Interconversions
- H2O + L-Alanine + NAD <-> H+ + NADH + NH3 + Pyruvate in the cytosol. L-Alanine:NAD+ oxidoreductase (deaminating) (EC 1.4.1.1), encoded by mmp1513.

Sphingolipid Biosynthesis; Biotin Biosynthesis
- H+ + L-Alanine + Pimeloyl-CoA -> CO2 + CoA + 8-Amino-7-oxononanoate in the cytosol. 6-Carboxyhexanoyl-CoA:L-alanine C-carboxyhexanoyltransferase (EC 2.3.1.47), encoded by mmp1574.

Pentose Phosphate Pathway; De Novo Purine Biosynthesis
- ATP + ribose-5-phosphate <-> AMP + PRPP in the cytosol. ATP:D-ribose-5-phosphate pyrophosphotransferase (EC 2.7.6.1), encoded by mmp0410.

Pyruvate:Ferredoxin Oxidoreductase
- H+ + CO2 + Acetyl-CoA + Reducedferredoxin <-> CoA + Oxidizedferredoxin + Pyruvate in the cytosol. Pyruvate Oxidoreductase (EC 1.2.7.1), encoded by mmp1504 and mmp1502 and mmp1505 and mmp1507 and mmp1503 and mmp1506.

Sucrose Metabolism; Teichuronic Acid Biosynthesis
- H2O + 2 NAD + UDP-glucose <-> 3 H+ + 2 NADH + UDPglucuronate in the cytosol. UDPglucose:NAD+ oxidoreductase (EC 1.1.1.22), encoded by mmp0706.

tRNA Aminoacylation; Heme and Siroheme Biosynthesis
- H+ + ATP + L-Glutamate + tRNA-Glu -> PPi + AMP + L-Glutamyl-tRNA-Glu in the cytosol. L-Glutamate:tRNA(Glu) ligase (AMP-forming) (EC 6.1.1.17, 6.1.1.24), encoded by mmp1011.

cAMP Signaling in Bacteria; Purine Conversions
- Adenine + PRPP -> PPi + AMP in the cytosol. AMP:pyrophosphate phosphoribosyltransferase (EC 2.4.2.7, 2.4.2.8), encoded by mmp0660.

Folate Biosynthesis; Tryptophan Synthesis
- L-Glutamine + Chorismate <-> L-Glutamate + ADC in the cytosol. chorismate:L-glutamine aminotransferase (EC 2.6.1.85), encoded by mmp1005.

L-Fucose Utilization
- L-Fuculose1-phosphate <-> Glycerone-phosphate + L-Lactaldehyde in the cytosol. L-Fuculose-1-phosphate lactaldehyde-lyase (EC 4.1.2.17), encoded by mmp1187.

HMG CoA Synthesis
- H+ + CoA + ATP + Palmitate -> PPi + AMP + Palmitoyl-CoA in the cytosol. Palmitate:CoA ligase (AMP-forming) (EC 6.2.1.3), encoded by mmp0566.

Histidine Biosynthesis; Purine Conversions
- L-Aspartate + GTP + IMP -> 2 H+ + Phosphate + Adenylosuccinate + GDP in the cytosol. IMP:L-aspartate ligase (GDP-forming) (EC 6.3.4.4), encoded by mmp1432.

cAMP Signaling in Bacteria
- ATP -> PPi + cAMP in the cytosol. ATP pyrophosphate-lyase (cyclizing) (EC 4.6.1.1), encoded by mmp1064 or mmp1120.

Methionine Biosynthesis/Degradation
- H2O + S-Adenosyl-homocysteine <-> Homocysteine + Adenosine in the cytosol. S-Adenosyl-L-homocysteine hydrolase (EC 3.3.1.1), encoded by mmp0920.

Lysine Biosynthesis DAP Pathway; Threonine and Homoserine Biosynthesis
- H+ + ATP + L-Aspartate <-> ADP + 4-Phospho-L-aspartate in the cytosol. ATP:L-aspartate 4-phosphotransferase (EC 2.7.2.4), encoded by mmp1017.

Branched Chain Amino Acid Synthesis; Acetoin, Butanediol Metabolism
- ALCTT + TPP <-> Pyruvate + 2-Hydroxyethyl-ThPP in the cytosol. 2-Acetolactate pyruvate-lyase (carboxylating) (EC 2.2.1.6), encoded by mmp0651 and mmp0650.

Peptidoglycan Biosynthesis; Amino Acid Biosynthesis
- ATP + NH3 + Undecaprenyl-diphospho-N-acetylmuramoyl-(N-acetylglucosamine)-L-alanyl-D-glutamyl-L-lysyl-D-alanyl-D-alanine -> H+ + Phosphate + ADP + Undecaprenyl-diphospho-N-acetylmuramoyl-(N-acetylglucosamine)-L-alanyl-D-glutaminyl-L-lysyl-D-alanyl-D-alanine in the cytosol. Undecaprenyl-diphospho-N-acetylmuramoyl-(N-acetylglucosamine)- (EC 6.3.1.2), encoded by mmp1206.

Glycolysis and Gluconeogenesis; Theronine and Homoserine Biosynthesis
- 2-Phospho-D-glycerate <-> 3-Phosphoglycerate in the cytosol. 2-Phospho-D-glycerate 2,3-phosphomutase (EC 5.4.2.1, 5.4.2.4), encoded by mmp0598 or mmp1439 or mmp0112.

Glycogen Metabolism
- H+ + Phosphate + Glycogen <-> Glucose-1-phosphate + glycogen(n-1) in the cytosol. cpd00155 phosphorylase (EC 2.4.1.1), encoded by mmp1220.

Thioredoxin-disulfide Reductase; Pyrimidine Conversions
- H+ + trdox + NADPH <-> trdrd + NADP in the cytosol. TRDR (EC 1.6.4.5, 1.8.1.9), encoded by mmp0959.

Sucrose Metabolism
- UTP + Glucose-1-phosphate <-> PPi + UDP-glucose in the cytosol. UTP:alpha-D-glucose-1-phosphate uridylyltransferase (EC 2.7.7.9), encoded by mmp1091.

Peptide Methionine Sufoxide Reductase
- trdox + L-Methionine + H2O <-> trdrd + L-Methionine S-oxide in the cytosol. L-methionine:oxidized-thioredoxin S-oxidoreductase (EC 1.8.4.13, 1.8.4.14), encoded by mmp0848.

Lysine Biosynthesis; Threonine and Homoserine Biosynthesis
- NADPH + 4-Phospho-L-aspartate -> NADP + Phosphate + L-Aspartate4-semialdehyde in the cytosol. L-Aspartate-4-semialdehyde:NADP+ oxidoreductase (phosphorylating) (EC 1.2.1.11), encoded by mmp1391.

Glycine and Serine Utilization
- NAD + Dihydrolipolprotein <-> H+ + NADH + Lipoylprotein in the cytosol. dihydrolipoylprotein:NAD+ oxidoreductase (EC 1.8.1.4), encoded by mmp1332.

Isoprenoid Biosynthesis
- Isopentenyldiphosphate + Farnesyldiphosphate -> PPi + trans,trans,cis-Geranylgeranyl diphosphate in the cytosol. Farnesyl diphosphate:Isopentenyl diphosphate farnesyl transferase (EC 2.5.1.-), encoded by mmp1345.

Mannose Metabolism
- D-mannose-6-phosphate <-> D-Mannose1-phosphate in the cytosol. D-Mannose 6-phosphate 1,6-phosphomutase (EC 5.4.2.8), encoded by mmp1372 or mmp1077.

Succinate Dehydrogenase
- Fumarate + FADH2 -> Succinate + FAD in the cytosol. Succinate:(acceptor) oxidoreductase (EC 1.3.99.1), encoded by mmp1277 and mmp1067.

Coenzyme B12 Synthesis
- H+ + Precorrin 8 <-> Hydrogenobyrinate in the cytosol. Precorrin 8X 11,12-methylmutase (EC 5.4.1.2), encoded by mmp0330.

Glycine and Serine Utilization; Serine Biosynthesis
- H2O + phosphoserine -> H+ + Phosphate + L-Serine in the cytosol. L-O-Phosphoserine phosphohydrolase (EC 3.1.3.3), encoded by mmp0542 or mmp0541.

HPr Catabolite Repression System
- H2O + PPi -> 2 H+ + 2 Phosphate in the cytosol. Pyrophosphate phosphohydrolase (EC 3.6.1.1), encoded by mmp0219.

Polyamine Metabnolism; Arginine and Ornithine Degradation
- H2O + Agmatine -> Putrescine + Urea in the cytosol. Agmatine amidinohydrolase (EC 3.5.3.11), encoded by mmp1585.

Non-Growth Associated Maintenance
- H2O + ATP -> H+ + Phosphate + ADP in the cytosol. ATP phosphohydrolase (protein-secreting) (EC 3.6.1.3, 3.6.1.5, 3.6.1.8, 3.6.1.15, 3.6.3.1, 3.6.3.2, 3.6.3.3, 3.6.3.4, 3.6.3.5, 3.6.3.6, 3.6.3.7, 3.6.3.8, 3.6.3.9, 3.6.3.10, 3.6.3.11, 3.6.3.12, 3.6.3.14, 3.6.3.15, 3.6.3.16, 3.6.3.17, 3.6.3.18, 3.6.3.19, 3.6.3.20, 3.6.3.21, 3.6.3.22, 3.6.3.23, 3.6.3.24, 3.6.3.25, 3.6.3.26, 3.6.3.27, 3.6.3.28, 3.6.3.29, 3.6.3.30, 3.6.3.31, 3.6.3.32, 3.6.3.33, 3.6.3.34, 3.6.3.35, 3.6.3.36, 3.6.3.37, 3.6.3.38, 3.6.3.39, 3.6.3.40, 3.6.3.41, 3.6.3.42, 3.6.3.43, 3.6.3.44, 3.6.3.46, 3.6.3.47, 3.6.3.48, 3.6.3.49, 3.6.3.50, 3.6.3.51, 3.6.3.52, 3.6.3.53, 3.6.4.1, 3.6.4.2, 3.6.4.3, 3.6.4.4, 3.6.4.5, 3.6.4.6, 3.6.4.7, 3.6.4.8, 3.6.4.9, 3.6.4.10, 3.6.4.11, 3.6.1.-), no gene assigned.

Hydroxyaromatic Decarboxylase Family
- H+ + 3-Octaprenyl-4-hydroxybenzoate -> CO2 + 2-Octaprenylphenol in the cytosol. Octaprenyl-hydroxybenzoate decarboxylase (EC 4.1.1.-), encoded by mmp1288 and mmp1552.

Sulfate Assimilation
- 4 H+ + Sulfite + 3 NADPH -> 3 H2O + 3 NADP + H2S in the cytosol. hydrogen-sulfide:NADP+ oxidoreductase (EC 1.8.1.2, 1.8.2.2), encoded by mmp0078.

dTDP-Rhamnose Synthesis
- TTP + Glucose-1-phosphate -> PPi + dTDPglucose in the cytosol. dTTP:alpha-D-glucose-1-phosphate thymidylyltransferase (EC 2.7.7.24, 2.7.7.33), encoded by mmp1076.
- dTDPglucose -> H2O + dTDP-4-oxo-6-deoxy-D-glucose in the cytosol. dTDPglucose 4,6-hydro-lyase (EC 4.2.1.46), encoded by mmp1090.

Glycine and Serine Utilization; Serine Biosynthesis; Pyridoxin Biosynthesis
- 3-Phosphonooxypyruvate + L-Glutamate -> 2-Oxoglutarate + phosphoserine in the cytosol. 3-Phosphoserine:2-oxoglutarate aminotransferase (EC 2.6.1.52), encoded by mmp0391.

Glutathione: Biosynthesis and gamma-Glutamyl Cycle
- H2O + GSH -> L-Glutamate + Cys-Gly in the cytosol. glutathione hydralase (periplasmic) (EC 2.3.2.2, 3.4.11.4), no gene assigned.

Chorismate Synthesis; Phenylalanine Synthesis
- Chorismate -> Prephenate in the cytosol. Chorismate pyruvatemutase (EC 5.4.99.5), no gene assigned.

CO2 Uptake, Carboxysome
- CO2 + H2O -> H+ + H2CO3 in the cytosol. Carbonic acid hydro-lyase (EC 4.2.1.1), encoded by mmp1299 or mmp0049.

LOS Core Oligosaccharide Biosynthesis
- H2O + D-Glycero-D-manno-heptose1-7-bisphosphate -> H+ + Phosphate + D-Glycero-D-manno-heptose1-phosphate in the cytosol. D-glycero-D-manno-heptose 1,7-bisphosphate phosphatase (EC 3.1.-.-), encoded by mmp0359 and mmp1170 and mmp0590.

Threonine Degradation; Glycine Biosynthesis
- L-Threonine + NAD -> H+ + NADH + L-2-Amino-acetoacetate in the cytosol. L-Threonine:NAD+ oxidoreductase (EC 1.1.1.103), no gene assigned.
- L-Threonine -> Glycine + Acetaldehyde in the cytosol. L-Threonine acetaldehyde-lyase (EC 4.1.2.5), no gene assigned.

Inorganic Sulfur Assimilation
- H2O + Adenosine 3-5-bisphosphate -> H+ + Phosphate + AMP in the cytosol. Adenosine 3',5'-bisphosphate 3'(2')-phosphohydrolase (EC 3.1.3.7), no gene assigned.

Glycine and Serine Utilization; Threonine Degradation; Glycine Biosynthesis
- CoA + L-2-Amino-acetoacetate -> Acetyl-CoA + Glycine in the cytosol. Succinyl-CoA:glycine C-succinyl-transferase(decarboxylating) (EC 2.3.1.29, 2.3.1.37), encoded by mmp1574.

KDO2-Lipid A Biosynthesis
- UDP-N-acetylglucosamine + HMA -> ACP + UDP-3-O-(beta-hydroxymyristoyl)-N-acetylglucosamine in the cytosol. (R)-3-Hydroxytetradecanoly-[acyl-carrier-protein]:UDP-N-acetyl- (EC 2.3.1.129), encoded by mmp0350.
- D-Ribulose5-phosphate -> D-Arabinose5-phosphate in the cytosol. D-Arabinose-5-phosphate ketol-isomerase (EC 5.3.1.13), encoded by mmp1016.

Polyamine Metabolism; Arginine and Ornithine Degradation
- H+ + Ornithine -> CO2 + Putrescine in the cytosol. L-Ornithine carboxy-lyase (EC 4.1.1.17), no gene assigned.

Glutathione: Redox Cycle
- H+ + NADPH + Oxidized glutathione -> NADP + 2 GSH in the cytosol. glutathione:NADP+ oxidoreductase (EC 1.6.4.2, 1.8.1.7), encoded by mmp1332.

LOS core oligosaccharide biosynthesis
- UDP-glucose + inner core oligosaccharide lipid A -> UDP + glucosyl-inner core oligosaccharide lipid A in the cytosol. glucosyltransferase I (LPS core synthesis) (EC 2.4.1.-), encoded by mmp1293.

Triacylglycerol Metabolism
- H+ + ocdca + 2-octadecanoyl-sn-glycerol 3-phosphate -> H2O + 1,2-dioctadecanoyl-sn-glycerol 3-phosphate in the cytosol. Phospholipase A1 (phosphatidate, n-C18:0) (periplasm) (EC 3.1.1.32), encoded by mmp0276.

Coenzyme B12 Biosynthesis; Heme and Siroheme Biosynthesis
- Adenosylcobinamide-GDP + alpha-Ribazole -> GMP + Calomide in the cytosol. Adenosylcobalamin 5'-phosphate synthase (EC 2.7.8.26), encoded by mmp0938.

Threonine Degradation; Arginine and Ornithine Degradation
- Ornithine -> H+ + NH3 + L-Proline in the cytosol. L-Ornithine ammonia-lyase(cyclizing) (EC 4.3.1.12), no gene assigned.

Glutathione Biosynthesis
- ATP + L-Glutamate + L-Cysteine -> H+ + Phosphate + ADP + gamma-Glutamylcysteine in the cytosol. L-Glutamate:L-cysteine gamma-ligase (ADP-forming) (EC 6.3.2.2), encoded by mmp0437.
- ATP + Glycine + gamma-Glutamylcysteine -> H+ + Phosphate + ADP + GSH in the cytosol. gamma-L-Glutamyl-L-cysteine:glycine ligase (ADP-forming) (EC 6.3.2.3), encoded by mmp1600.

Pyruvate Metabolism I: Anaplerotic Reactions, PEP
- ATP + H2CO3 + Pyruvate -> H+ + Phosphate + Oxaloacetate + ADP in the cytosol. Pyruvate:carbon-dioxide ligase (ADP-forming) (EC 6.4.1.1), encoded by mmp0340 and mmp0341.

Formate Hydrogenase
- CoA + Pyruvate -> Acetyl-CoA + Formate in the cytosol. Acetyl-CoA:formate C-acetyltransferase (EC 2.3.1.54), encoded by mmp0580.

Glycolysis
- ADP + D-Glucose <-> D-glucose-6-phosphate + AMP in the cytosol. ADP:D-glucose 6-phosphotransferase (EC 2.7.1.147), encoded by mmp1296.
- ADP + D-fructose-6-phosphate <-> D-fructose-1,6-bisphosphate + AMP in the cytosol. ADP:D-fructose-6-phosphate 1-phosphotransferase (EC 2.7.1.146), encoded by mmp1296.

Arginine and Ornithine Degradation
- H+ + L-Arginine -> CO2 + Agmatine in the cytosol. Arginine carboxy-lyase (EC 4.1.1.19), encoded by mmp1582.

Tryptophan Catabolism; Pyruvate Metabolism II: Acetyl-CoA, Acetogenesis from Pyruvate
- CoA + NAD + Acetaldehyde <-> H+ + Acetyl-CoA + NADH in the cytosol. acetaldehyde:NAD+ oxidoreductase (CoA-acetylating) (EC 1.2.1.10), encoded by mmp1423.

Sulfur Assimilation
- 3 H2O + NAD + H2S -> 2 H+ + Sulfite + NADH + 2 H2 in the cytosol. Dsr-LP, encoded by mmp0083.

Glycolate, Glyoxylate Interconversions
- H2O + NAD + Glycolaldehyde <-> 2 H+ + NADH + Glycolate in the cytosol. glycolaldehyde:NAD+ oxidoreductase (EC 1.2.1.21), no gene assigned.
- NAD + Glycolate <-> H+ + NADH + Glyoxalate in the cytosol. Glycolate:NAD+ oxidoreductase (EC 1.1.1.26, 1.1.1.29), no gene assigned.

Serine-Glyoxylate Cycle
- L-Alanine + Glyoxalate <-> Glycine + Pyruvate in the cytosol. L-Alanine:glyoxylate aminotransferase (EC 2.6.1.44), no gene assigned.

Purine conversions
- PRPP + Guanine -> PPi + GMP in the cytosol. GMP:pyrophosphate phosphoribosyltransferase (EC 2.4.2.7, 2.4.2.8, 2.4.2.22), encoded by mmp0145.
- PRPP + HYXN -> PPi + IMP in the cytosol. IMP:pyrophosphate phosphoribosyltransferase (EC 2.4.2.8), encoded by mmp0145.